One subsystem of Lactobacillus paralimentarius DSM 13238 = JCM 10415 (Tjmoutinho/Lactobacillus), a genome-scale metabolic model of Companilactobacillus paralimentarius DSM 13238 = JCM 10415: 4 reactions and 4 genes.
The model file names no subsystems; reactions are grouped by the subsystem or pathway that their identifiers have in BiGG, VMH, KEGG or MetaCyc, so a group may be only a fragment of its pathway.

reaction | equation | compartment | EC | gene rule | PMID
N-Formyl-L-glutamate amidohydrolase | H2O + N-Formyl-L-glutamate ⇌ L-Glutamate + Formate | cytosol | 3.5.1.68 | 1122151_._3_._peg_._2158 | -
N-Formimino-L-glutamate formiminohydrolase | L-Glutamate + Formamide → H2O + N-Formimino-L-glutamate | cytosol | 3.5.3.8 | 1122151_._3_._peg_._1654 | -
5-Formiminotetrahydrofolate:L-glutamate N-formiminotransferase | L-Glutamate + 5-Formiminotetrahydrofolate ⇌ Tetrahydrofolate + N-Formimino-L-glutamate | cytosol | 2.1.2.5 | 1122151_._3_._peg_._1415 | -
N-Formyl-L-aspartate amidohydrolase | H2O + N-Formyl-L-aspartate ⇌ L-Aspartate + Formate | cytosol | 3.5.1.15, 3.5.1.8 | 1122151_._3_._peg_._2142 | -

Subsystem: Histidine metabolism